Gut microbiome atlas model msp_1331: Valine, leucine and isoleucine biosynthesis
Organism: Hafnia paralvei (metagenomic species pangenome msp_1331)
5 reactions.
The model file names no subsystems; reactions are grouped by the subsystem or pathway that their identifiers have in BiGG, VMH, KEGG or MetaCyc, so a group may be only a fragment of its pathway.

1. (R)-2,3-Dihydroxy-3-methylbutanoate:NADP+ oxidoreductase (rxn03068), EC 1.1.1.86
   NADPH + H+ + 2-Oxo-3-hydroxyisovalerate → NADP + 2,3-Dihydroxy-isovalerate  (cytosol)

2. 2-aceto-2-hydroxybutanoate synthase (rxn08043), EC 4.1.3.18
   Pyruvate + H+ + 2-Oxobutyrate → CO2 + 2-Aceto-2-hydroxybutanoate  (cytosol)

3. (S)-2-Aceto-2-hydroxybutanoate:NADP+ oxidoreductase (isomerizing) (rxn03436), EC 1.1.1.86, 5.4.99.3
   2-Aceto-2-hydroxybutanoate ⇌ (R)-3-Hydroxy-3-methyl-2-oxopentanoate  (cytosol)

4. (R)-2,3-Dihydroxy-3-methylpentanoate:NADP+ oxidoreductase (rxn03435), EC 1.1.1.86
   NADPH + H+ + (R)-3-Hydroxy-3-methyl-2-oxopentanoate → NADP + 2,3-Dihydroxy-3-methylvalerate  (cytosol)

5. (R)-2,3-Dihydroxy-3-methylpentanoate hydro-lyase (rxn03437), EC 4.2.1.9
   2,3-Dihydroxy-3-methylvalerate → H2O + 3MOP  (cytosol)